One subsystem of AGORA2 Escherichia coli O26 H11 str CFSAN001629, a genome-scale metabolic model of Escherichia coli O26 H11 str CFSAN001629, version 2.01: 7 reactions and 10 genes.

1. N-acetylglutamate synthase, EC 2.3.1.1
   Acetyl-CoA + L-glutamate -> N-acetyl-L-glutamate(2-) + CoA + H+  (cytosol)
   Genes: 1232150.3.5168_1.peg
   MetaNetX MNXR30582

2. Acetylornithine deacetylase, reversible, EC 3.5.1.14, 3.5.1.16
   N(2)-acetyl-L-ornithine + H2O <-> Acetate + Ornithine  (cytosol)
   Genes: 1232150.3.1720.peg or 1232150.3.3425_14.peg or 1232150.3.3684_10.peg or 1232150.3.4658_14.peg
   MetaNetX MNXR30607

3. ornithine carbamoyltransferase, EC 2.1.3.3
   Carbamoyl phosphate + Ornithine <-> L-citrulline + H+ + phosphate  (cytosol)
   Genes: 1232150.3.5069_21.peg
   MetaNetX MNXR51003

4. Ornithine Decarboxylase, EC 4.1.1.17
   H+ + Ornithine -> CO2 + Putrescine  (cytosol)
   Genes: CFSAN001629_RS19665 or CFSAN001629_RS15520
   Rhea 22967; KEGG R00670; MetaNetX MNXR102209

5. Spermidine Synthase, EC 2.5.1.16
   S-Adenosylmethioninamine + Putrescine -> 5-Methylthioadenosine + H+ + Spermidine  (cytosol)
   Genes: CFSAN001629_RS25265
   KEGG R01920; MetaNetX MNXR95860

6. N-acetyl-g-glutamyl-phosphate reductase, EC 1.2.1.38
   2-acetamido-5-oxopentanoate + NADP+ + phosphate <-> N-acetyl-L-gamma-glutamyl phosphate(3-) + H+ + NADPH  (cytosol)
   Genes: 1232150.3.2155_5.peg
   MetaNetX MNXR571

7. L-Glutamate 5-Semialdehyde Dehydratase (Spontaneous)
   L-Glutamate 5-semialdehyde -> 1-Pyrroline-5-carboxylate + H2O + H+  (cytosol)
   Rhea 28237; KEGG R03314; MetaNetX MNXR99897

Genes: 1232150.3.5168_1.peg, 1232150.3.1720.peg, 1232150.3.3425_14.peg, 1232150.3.3684_10.peg, 1232150.3.4658_14.peg, 1232150.3.2155_5.peg, 1232150.3.5069_21.peg, CFSAN001629_RS19665, CFSAN001629_RS15520, CFSAN001629_RS25265

Subsystem: Urea cycle